One subsystem of SRR9205581.asm1 (Gibbons-Lab/2021_microbiome_course_data), a genome-scale metabolic model of an organism or community that the file does not name: 4 reactions and 9 genes.
The model file names no subsystems; reactions are grouped by the subsystem or pathway that their identifiers have in BiGG, VMH, KEGG or MetaCyc, so a group may be only a fragment of its pathway.

- Aminoacetone + H2O + O2 => Hydrogen peroxide + Methylglyoxal + Ammonium in the cytosol. Aminoacetone:oxygen oxidoreductase(deaminating)(flavin-containing) (EC 1.4.3.21, 1.4.3.4, 1.4.3.6), no gene assigned.
- H+ + Methylglyoxal + Nicotinamide adenine dinucleotide phosphate - reduced => Acetol cytosol + Nicotinamide adenine dinucleotide phosphate in the cytosol. Aldose reductase (methylglyoxal) (EC 1.1.1.-), encoded by k141_22_208 or k141_30_52 or k141_37_28 or k141_37_343 or k141_37_345 or k141_37_370 or k141_39_201 or k141_46_32.
- H+ + Methylglyoxal + Nicotinamide adenine dinucleotide - reduced => D-Lactaldehyde + Nicotinamide adenine dinucleotide in the cytosol. D-Lactaldehyde:NAD+ 1-oxidoreductase (EC 1.1.1.78, 1.1.1.79), encoded by k141_37_343.
- H2O + (R)-S-Lactoylglutathione => Reduced glutathione + H+ + D-Lactate in the cytosol. Hydroxyacylglutathione hydrolase (EC 3.1.2.6), encoded by k141_37_134.

Subsystem: Methylglyoxal Metabolism